Cardiolipin Biosynthesis CL(i-12:0/i-18:0/a-17:0/i-12:0)[rac] (PW480713)

Organism: Homo sapiens
Category: Metabolic

Reactions among these elements:
1. Dihydroxyacetone phosphate + NADH => Glycerol 3-phosphate + NAD; catalyst: Glycerol-3-phosphate dehydrogenase [NAD(+)], cytoplasmic (GPD1)
2. Isododecanoyl-CoA + Glycerol 3-phosphate => Coenzyme A + LysoPA(i-12:0/0:0); catalyst: Glycerol-3-phosphate acyltransferase (GPAM)
3. LysoPA(i-12:0/0:0) + Isooctadecanoyl-CoA => PA(i-12:0/i-18:0) + Coenzyme A; catalyst: 1-Acyl-sn-glycerol-3-phosphate acyltransferase epsilon (AGPAT5)
4. Cytidine triphosphate + PA(i-12:0/i-18:0) => Pyrophosphate + CDP-DG(i-12:0/i-18:0); catalyst: Phosphatidate cytidylyltransferase 2 (CDS2)
5. CDP-DG(i-12:0/i-18:0) + Glycerol 3-phosphate => PGP(i-12:0/i-18:0) + Cytidine monophosphate; catalyst: CDP-diacylglycerol--glycerol-3-phosphate 3-phosphatidyltransferase, mitochondrial (PGS1)

Proteins:
Glycerol-3-phosphate dehydrogenase [NAD(+)], cytoplasmic (GPD1, P21695); 1-Acyl-sn-glycerol-3-phosphate acyltransferase epsilon (AGPAT5, Q9NUQ2); Phosphatidate cytidylyltransferase 2 (CDS2, O95674); CDP-diacylglycerol--glycerol-3-phosphate 3-phosphatidyltransferase, mitochondrial (PGS1, Q32NB8); Phosphatidylglycerophosphatase and protein-tyrosine phosphatase 1 (PTPMT1, Q8WUK0); Cardiolipin synthase (CRLS1, Q9UJA2); Glycerol-3-phosphate acyltransferase

Genes in the diagram:
GPAM

Metabolites:
CDP-DG(a-17:0/i-12:0); CDP-DG(i-12:0/i-18:0); Coenzyme A; Cytidine monophosphate; Cytidine triphosphate; Dihydroxyacetone phosphate; Glycerol 3-phosphate; Hydrogen Ion; Isododecanoyl-CoA; Isooctadecanoyl-CoA; LysoPA(i-12:0/0:0); NAD; NADH; PA(i-12:0/i-18:0); PG(16:0/16:0); PGP(i-12:0/i-18:0); Phosphate; Pyrophosphate; Water

Description:
Cardiolipin (CL) is an important component of the inner mitochondrial membrane where it constitutes about 20% of the total lipid composition. It is essential for the optimal function of numerous enzymes that are involved in mitochondrial energy metabolism (Wikipedia). Cardiolipin biosynthesis occurs mainly in the mitochondria, but there also exists an alternative synthesis route for CDP-diacylglycerol that takes place in the endoplasmic reticulum. This second route may supplement this pathway. All membrane-localized enzymes are coloured dark green in the image. First, dihydroxyacetone phosphate (or glycerone phosphate) from glycolysis is used by the cytosolic enzyme glycerol-3-phosphate dehydrogenase [NAD(+)] to synthesize sn-glycerol 3-phosphate. Second, the mitochondrial outer membrane enzyme glycerol-3-phosphate acyltransferase esterifies an acyl-group to the sn-1 position of sn-glycerol 3-phosphate to form 1-acyl-sn-glycerol 3-phosphate (lysophosphatidic acid or LPA). Third, the enzyme 1-acyl-sn-glycerol-3-phosphate acyltransferase converts LPA into phosphatidic acid (PA or 1,2-diacyl-sn-glycerol 3-phosphate) by esterifying an acyl-group to the sn-2 position of the glycerol backbone. PA is then transferred to the inner mitochondrial membrane to continue cardiolipin synthesis. Fourth, magnesium-dependent phosphatidate cytidylyltransferase catalyzes the conversion of PA into CDP-diacylglycerol. Fifth, CDP-diacylglycerol--glycerol-3-phosphate 3-phosphatidyltransferase synthesizes phosphatidylglycerophosphate (PGP). Sixth, phosphatidylglycerophosphatase and protein-tyrosine phosphatase dephosphorylates PGP to form phosphatidylglycerol (PG). Last, cardiolipin synthase catalyzes the synthesis of cardiolipin by transferring a phosphatidyl group from a second CDP-diacylglycerol to PG. It requires a divalent metal cation cofactor.

References:
PMID 16678169, PMID 21173190, PMID 22409430, PMID 18238778, PMID 16460752